One subsystem of Model Exported from COBRA Toolbox (hongzhonglu/yeast_GEM_multi_omics_analysis), a genome-scale metabolic model of Saccharomyces cerevisiae S288C: 4 reactions and 2 genes.

reaction | equation | compartment | EC | gene rule | PMID
3-hexaprenyl-4,5-dihydroxybenzoate hydroxylase | 3-hexaprenyl-4-hydroxybenzoic acid + 0.5 oxygen → 3-hexaprenyl-4,5-dihydroxybenzoic acid | cytoplasm | - | YAH1 or ARH1 | -
4-hydroxybenzoate formation | 4-hydroxybenzoyl-CoA + H2O → 4-hydroxybenzoate + CoA + H+ | cytoplasm | - | - | -
geranylgeranyltranstransferase | geranylgeranyl diphosphate + isopentenyl diphosphate → diphosphate + pentaprenyl diphosphate | cytoplasm | - | - | -
chorismate pyruvate lyase | chorismate → 4-hydroxybenzoate + pyruvate | cytoplasm | - | - | -

Genes: YAH1, ARH1

Subsystem: Ubiquinone and other terpenoid-quinone biosynthesis